A KEGG organism pathway
Organism: Granulibacter bethesdensis CGDNIH2 (Prokaryotes > Bacteria > Alphaproteobacteria > Granulibacter)
Genes are placed on KEGG's reference pathway by orthology. The organism may not use every step.
Only part of this genome's gene assignments is listed here.

[Reactions]
- di-trans,poly-cis-Undecaprenyl diphosphate => di-trans,poly-cis-Undecaprenyl phosphate. di-trans,poly-cis-Undecaprenyl diphosphate + H2O <=> di-trans,poly-cis-Undecaprenyl phosphate + Orthophosphate (R05627, EC 3.6.1.27). Catalysed by undecaprenyl-diphosphatase: GbCGDNIH2_0871.

The pathway described above: Teichoic acid biosynthesis - Granulibacter bethesdensis CGDNIH2
KEGG pathway gbh00552
Class: Metabolism > Glycan biosynthesis and metabolism
